One subsystem of Path2Models BMID000000140745, a genome-scale metabolic model of Vibrio cholerae serotype O1 (strain MJ-1236): 25 reactions and 28 genes.
The model assigns no subsystems; reactions are grouped by the KEGG pathway of their KEGG reaction, so a group may be only a fragment of its pathway. Arrows are two-way because the pipeline did not curate directions.

1. isocitrate hydro-lyase (cis-aconitate-forming), EC 4.2.1.3
   H2O + cis-aconitate(3-) <-> isocitrate(3-)  (intracellular)
   Genes: VCD_003001 or VCD_003805

2. isocitrate glyoxylate-lyase (succinate-forming), EC 4.1.3.1
   isocitrate(3-) <-> succinate(2-) + glyoxylate  (intracellular)
   Genes: VCD_003589

3. L-Serine:glyoxylate aminotransferase, EC 2.6.1.45
   L-serine + glyoxylate <-> glycine + 3-hydroxypyruvate  (intracellular)
   Genes: VCD_001231 or VCD_000996 or VCD_003394

4. 5,10-Methylenetetrahydrofolate:glycine hydroxymethyltransferase, EC 2.1.2.1
   (6R)-5,10-methylenetetrahydrofolate + H2O + glycine <-> L-serine + (6S)-5,6,7,8-tetrahydrofolate  (intracellular)
   Genes: VCD_000996 or VCD_003394 or VCD_000994

5. 10-Formyltetrahydrofolate amidohydrolase, EC 3.5.1.10
   H2O + 10-formyltetrahydrofolate(2-) <-> H(+) + formate + (6S)-5,6,7,8-tetrahydrofolate  (intracellular)
   Genes: VCD_002376

6. Formate:NAD+ oxidoreductase, EC 1.2.1.2
   formate + NAD(+) <-> NADH(2-) + CO(2)  (intracellular)
   Genes: VCD_002862 or VCD_002863 or VCD_002864

7. glycine synthase, EC 1.4.4.2, 1.8.1.4, 2.1.2.10
   glycine + (6S)-5,6,7,8-tetrahydrofolate + NAD(+) <-> NADH(2-) + CO(2) + NH4(+) + (6R)-5,10-methylenetetrahydrofolate  (intracellular)
   Genes: VCD_000997 or VCD_000994

8. (S)-malate:NAD+ oxidoreductase, EC 1.1.1.299, 1.1.1.37, 1.1.1.38
   H(+) + NADH(2-) + oxaloacetate <-> NAD(+) + (S)-malate  (intracellular)
   Genes: VCD_001175

9. acetyl-CoA:glyoxylate C-acetyltransferase (thioester-hydrolysing, carboxymethyl-forming), EC 2.3.3.9, 4.1.3.2
   H2O + acetyl-CoA(4-) + glyoxylate <-> H(+) + CoA + (S)-malate  (intracellular)
   Genes: VCD_000377 or VCD_003591

10. D-Glycerate:NAD+ 2-oxidoreductase, EC 1.1.1.26, 1.1.1.29, 1.1.1.79, 1.1.1.81
   H(+) + NADH(2-) + 3-hydroxypyruvate <-> D-glycerate + NAD(+)  (intracellular)
   Genes: VCD_001853

11. ATP:(R)-glycerate 3-phosphotransferase, EC 2.7.1.31
   H(+) + 3-phospho-D-glycerate + ADP <-> D-glycerate + ATP  (intracellular)
   Genes: VCD_000428

12. D-Glycerate:NADP+ 2-oxidoreductase, EC 1.1.1.79, 1.1.1.81, 1.1.1.92
   H(+) + 3-hydroxypyruvate + NADPH <-> D-glycerate + NADP(+)  (intracellular)
   Genes: VCD_001853

13. (R)-3-Hydroxybutanoyl-CoA:NADP+ oxidoreductase, EC 1.1.1.36
   H(+) + acetoacetyl-CoA(4-) + NADPH <-> (R)-3-hydroxybutanoyl-CoA(4-) + NADP(+)  (intracellular)
   Genes: VCD_000634

14. glycolate:NADP+ oxidoreductase, EC 1.1.1.26, 1.1.1.79
   H(+) + NADPH + glyoxylate <-> glycolate + NADP(+)  (intracellular)
   Genes: VCD_001853

15. 2-Phosphoglycolate phosphohydrolase, EC 3.1.3.18
   H2O + 2-phosphonatoglycolate(3-) <-> glycolate + phosphate  (intracellular)
   Genes: VCD_001739

16. Glycolate:NAD+ oxidoreductase, EC 1.1.1.26, 1.1.1.29, 1.1.1.79
   H(+) + NADH(2-) + glyoxylate <-> glycolate + NAD(+)  (intracellular)
   Genes: VCD_001853

17. Glycolate:oxygen 2-oxidoreductase, EC 1.1.3.-, 1.1.3.15
   hydrogen peroxide + glyoxylate <-> glycolate + dioxygen  (intracellular)
   Genes: VCD_001853

18. glycolate:acceptor 2-oxidoreductase, EC 1.1.99.14
   AH2 + glyoxylate <-> glycolate + an oxidized electron acceptor  (intracellular)
   Genes: VCD_001853

19. hydrogen-peroxide:hydrogen-peroxide oxidoreductase, EC 1.11.1.21, 1.11.1.6
   2 H2O + dioxygen <-> 2 hydrogen peroxide  (intracellular)
   Genes: VCD_002792

20. L-Glutamate:ammonia ligase (ADP-forming), EC 6.3.1.2
   H(+) + L-glutamine zwitterion + ADP + phosphate <-> NH4(+) + ATP + L-glutamate  (intracellular)
   Genes: VCD_001622 or VCD_001153

21. Glycine:2-oxoglutarate aminotransferase, EC 2.6.1.4, 2.6.1.44
   2-oxoglutarate + glycine <-> glyoxylate + L-glutamate  (intracellular)
   Genes: VCD_001231

22. 4-hydroxy-2-oxoglutarate glyoxylate-lyase (pyruvate-forming), EC 4.1.1.3, 4.1.2.14, 4.1.3.16
   pyruvate + glyoxylate <-> 4-hydroxy-2-oxoglutarate(2-)  (intracellular)
   Genes: VCD_001335

23. citrate hydro-lyase (cis-aconitate-forming), EC 4.2.1.3, 4.2.1.4
   H2O + cis-aconitate(3-) <-> citrate  (intracellular)
   Genes: VCD_003001 or VCD_003805

24. acetyl-CoA:oxaloacetate C-acetyltransferase (thioester-hydrolysing), EC 2.3.3.1, 2.3.3.3, 4.1.3.7
   H2O + acetyl-CoA(4-) + oxaloacetate <-> H(+) + CoA + citrate  (intracellular)
   Genes: VCD_002275 or VCD_003526 or VCD_003527 or VCD_003528

25. Acetyl-CoA:acetyl-CoA C-acetyltransferase, EC 2.3.1.16, 2.3.1.9
   CoA + acetoacetyl-CoA(4-) <-> 2 acetyl-CoA(4-)  (intracellular)
   Genes: VCD_000635

Subsystem: Glyoxylate and dicarboxylate metabolism